Organism: Bos taurus
Category: Metabolite Pathway / Metabolic
Propagated by homology from SMP0040808

Description
A triglyceride (TG, triacylglycerol, TAG, or triacylglyceride) is an ester derived from glycerol and three fatty acids. Triglycerides are the main constituents of body fat in humans and other animals, as well as vegetable fat. They are also present in the blood to enable the bidirectional transference of adipose fat and blood glucose from the liver, and are a major component of human skin oils (Wikipedia). De novo biosynthesis of triglycerides is also known as the phosphatidic acid pathway, and it is mainly associated with the liver and adipose tissue. All membrane-localized enzymes are coloured dark green in the image. First, dihydroxyacetone phosphate (or glycerone phosphate) from glycolysis is used by the cytosolic enzyme glycerol-3-phosphate dehydrogenase [NAD(+)] to synthesize sn-glycerol 3-phosphate. Second, the mitochondrial outer membrane enzyme glycerol-3-phosphate acyltransferase esterifies an acyl-group to the sn-1 position of sn-glycerol 3-phosphate to form 1-acyl-sn-glycerol 3-phosphate (lysophosphatidic acid or LPA). The next three steps are localized to the endoplasmic reticulum membrane. The enzyme 1-acyl-sn-glycerol-3-phosphate acyltransferase converts LPA into phosphatidic acid (1,2-diacyl-sn-glycerol 3-phosphate) by esterifying an acyl-group to the sn-2 position of the glycerol backbone. Next, magnesium-dependent phosphatidate phosphatase catalyzes the conversion of phosphatidic acid into diacylglycerol. Last, the enzyme diacylglycerol O-acyltransferase synthesizes triacylglycerol from diacylglycerol and a fatty acyl-CoA.

Reactions and transport
1. NADH + Dihydroxyacetone phosphate + Hydrogen Ion => NAD + Glycerol 3-phosphate; catalyst: Glycerol-3-phosphate dehydrogenase [NAD(+)], cytoplasmic (GPD1)
2. Isoheneicosanoyl-CoA + Glycerol 3-phosphate => Coenzyme A + LPA(i-21:0/0:0); catalyst: Dihydroxyacetone phosphate acyltransferase (GNPAT)
3. Transport: LPA(i-21:0/0:0) [Mitochondrial Outer Membrane] => LPA(i-21:0/0:0) [Endoplasmic Reticulum Membrane]
4. LPA(i-21:0/0:0) + Tetradecanoyl-CoA => Coenzyme A + PA(i-21:0/14:0); catalyst: 1-acyl-sn-glycerol-3-phosphate acyltransferase alpha (AGPAT1)
5. Water + PA(i-21:0/14:0) => DG(i-21:0/14:0/0:0) + Phosphate; catalyst: Lipin 1 (LPIN1)
6. DG(i-21:0/14:0/0:0) + Anteisotridecanoyl-CoA => Coenzyme A + TG(i-21:0/14:0/a-13:0); catalyst: Diacylglycerol O-acyltransferase 1 (DGAT1)

Linked pathways
Glycolysis via Dihydroxyacetone phosphate

Proteins
Glycerol-3-phosphate dehydrogenase [NAD(+)], cytoplasmic (GPD1, Q5EA88); Dihydroxyacetone phosphate acyltransferase (GNPAT, A4IF87); Lipin 1 (LPIN1, E1BPE8); Diacylglycerol O-acyltransferase 1 (DGAT1, Q8MK44); 1-acyl-sn-glycerol-3-phosphate acyltransferase alpha (AGPAT1, Q95JH2)

Metabolites
Anteisotridecanoyl-CoA; Coenzyme A; DG(i-21:0/14:0/0:0); Dihydroxyacetone phosphate; Glycerol 3-phosphate; Hydrogen Ion; Isoheneicosanoyl-CoA; LPA(i-21:0/0:0); NAD; NADH; PA(i-21:0/14:0); Phosphate; TG(i-21:0/14:0/a-13:0); Tetradecanoyl-CoA; Water

References
PMID 8944226, PMID 16305752, PMID 11860120, PMID 19393038, PMID 11827942, PMID 12077321

Pathway: De Novo Triacylglycerol Biosynthesis TG(i-21:0/14:0/a-13:0) (SMP0111318, PW112361)